Path2Models BMID000000142663: Sphingolipid metabolism
Organism: Glaciecola psychrophila 170
2 reactions and 2 genes.
The model assigns no subsystems; reactions are grouped by the KEGG pathway of their KEGG reaction, so a group may be only a fragment of its pathway. Arrows are two-way because the pipeline did not curate directions.

1. Digalactosylceramide galactohydrolase (MNXR54757_i), EC 3.2.1.22
   H2O + lactosyl-N-acylsphingosine <=> D-galactosyl-N-acylsphingosine + D-galactopyranose  (intracellular)
   Genes: C427_0895

2. Sulfatide sulfohydrolase (MNXR6417_i), EC 3.1.6.1, 3.1.6.8
   2 H(+) + D-galactosyl-N-acylsphingosine + sulfate <=> galactosylceramide sulfate + H2O  (intracellular)
   Genes: C427_5016